A KEGG organism pathway
Organism: Kosakonia sp. CCTCC M2018092 (Prokaryotes > Bacteria > Enterobacteria > Kosakonia)
Genes are placed on KEGG's reference pathway by orthology. The organism may not use every step.

## Reaction sequence 1
1. D-Fructose 6-phosphate => D-Glucosamine 6-phosphate. L-Glutamine + D-Fructose 6-phosphate <=> L-Glutamate + D-Glucosamine 6-phosphate (R00768, EC 2.6.1.16). Catalysed by glutamine---fructose-6-phosphate transaminase (isomerizing): glmS (EH164_22315).
2. D-Glucosamine 6-phosphate <=> alpha-D-Glucosamine 1-phosphate. alpha-D-Glucosamine 1-phosphate <=> D-Glucosamine 6-phosphate (R02060, EC 5.4.2.10). Catalysed by phosphoglucosamine mutase: EH164_02525.
3. alpha-D-Glucosamine 1-phosphate => N-Acetyl-alpha-D-glucosamine 1-phosphate. Acetyl-CoA + alpha-D-Glucosamine 1-phosphate <=> CoA + N-Acetyl-alpha-D-glucosamine 1-phosphate (R05332, EC 2.3.1.157). Catalysed by bifunctional UDP-N-acetylglucosamine pyrophosphorylase / glucosamine-1-phosphate N-acetyltransferase: glmU (EH164_22310).
4. N-Acetyl-alpha-D-glucosamine 1-phosphate => UDP-N-acetyl-alpha-D-glucosamine. UTP + N-Acetyl-alpha-D-glucosamine 1-phosphate <=> Diphosphate + UDP-N-acetyl-alpha-D-glucosamine (R00416, EC 2.7.7.23). Catalysed by bifunctional UDP-N-acetylglucosamine pyrophosphorylase / glucosamine-1-phosphate N-acetyltransferase: glmU.
5. UDP-N-acetyl-alpha-D-glucosamine => UDP-N-acetyl-3-(1-carboxyvinyl)-D-glucosamine. Phosphoenolpyruvate + UDP-N-acetyl-alpha-D-glucosamine <=> UDP-N-acetyl-3-(1-carboxyvinyl)-D-glucosamine + Orthophosphate (R00660, EC 2.5.1.7). Catalysed by UDP-N-acetylglucosamine 1-carboxyvinyltransferase: murA (EH164_02460).
6. UDP-N-acetyl-3-(1-carboxyvinyl)-D-glucosamine => UDP-N-acetylmuramate. UDP-N-acetylmuramate + NAD+ <=> UDP-N-acetyl-3-(1-carboxyvinyl)-D-glucosamine + NADH + H+ (R03191, EC 1.3.1.98). Catalysed by UDP-N-acetylmuramate dehydrogenase: EH164_21195. Alternatively: UDP-N-acetylmuramate + NADP+ <=> UDP-N-acetyl-3-(1-carboxyvinyl)-D-glucosamine + NADPH + H+ (R03192, EC 1.3.1.98). Catalysed by UDP-N-acetylmuramate dehydrogenase: EH164_21195.

## Reaction sequence 2
1. alpha-D-Glucose => alpha-D-Glucose 6-phosphate. ATP + alpha-D-Glucose <=> ADP + alpha-D-Glucose 6-phosphate (R01786, EC 2.7.1.2). Catalysed by glucokinase: EH164_06435.
2. alpha-D-Glucose 6-phosphate <=> D-Glucose 1-phosphate. D-Glucose 1-phosphate <=> alpha-D-Glucose 6-phosphate (R00959, EC 5.4.2.2). Catalysed by phosphoglucomutase: EH164_15785.
3. D-Glucose 1-phosphate <=> UDP-glucose. UTP + D-Glucose 1-phosphate <=> Diphosphate + UDP-glucose (R00289, EC 2.7.7.9). Catalysed by UTP--glucose-1-phosphate uridylyltransferase: galF (EH164_08085), galU (EH164_10595).

## Reaction sequence 3
1. D-Fructose 6-phosphate <=> D-Mannose 6-phosphate. D-Mannose 6-phosphate <=> D-Fructose 6-phosphate (R00772, EC 5.3.1.8). Catalysed by mannose-6-phosphate isomerase: EH164_08345, EH164_12375.
2. D-Mannose 6-phosphate <=> D-Mannose 1-phosphate (R01818, EC 5.4.2.8). Catalysed by phosphomannomutase: EH164_08055, EH164_08125.
3. D-Mannose 1-phosphate <=> GDP-mannose. GTP + D-Mannose 1-phosphate <=> Diphosphate + GDP-mannose (R00885, EC 2.7.7.13). Catalysed by mannose-1-phosphate guanylyltransferase: EH164_08050, EH164_08120.

## Reaction sequence 4
1. alpha-D-Galactose => alpha-D-Galactose 1-phosphate. ATP + alpha-D-Galactose <=> ADP + alpha-D-Galactose 1-phosphate (R01092, EC 2.7.1.6). Catalysed by galactokinase: EH164_15535.
2. alpha-D-Galactose 1-phosphate <=> UDP-alpha-D-galactose. UDP-glucose + alpha-D-Galactose 1-phosphate <=> D-Glucose 1-phosphate + UDP-alpha-D-galactose (R00955, EC 2.7.7.12). Catalysed by UDPglucose--hexose-1-phosphate uridylyltransferase: galT (EH164_15530).

## Further reactions
* 1,6-Anhydro-N-acetyl-beta-muramate => N-Acetylmuramic acid 6-phosphate. ATP + 1,6-Anhydro-N-acetyl-beta-muramate + H2O <=> ADP + N-Acetylmuramic acid 6-phosphate (R12755, EC 2.7.1.170). Catalysed by anhydro-N-acetylmuramic acid kinase: EH164_12510.
* UDP-glucose => UDP-glucuronate. UDP-glucose + H2O + 2 NAD+ <=> UDP-glucuronate + 2 NADH + 2 H+ (R00286, EC 1.1.1.22). Catalysed by UDPglucose 6-dehydrogenase: EH164_08175.
* N-Acetyl-D-glucosamine => N-Acetyl-D-glucosamine 6-phosphate. ATP + N-Acetyl-D-glucosamine <=> ADP + N-Acetyl-D-glucosamine 6-phosphate (R01201, EC 2.7.1.59). Catalysed by N-acetylglucosamine kinase: EH164_13655.
* UDP-glucose <=> UDP-alpha-D-galactose (R00291, EC 5.1.3.2). Catalysed by UDP-glucose 4-epimerase: galE (EH164_08165), galE (EH164_15525).
* D-Glucosamine 6-phosphate => D-Fructose 6-phosphate. D-Glucosamine 6-phosphate + H2O <=> D-Fructose 6-phosphate + Ammonia (R00765, EC 3.5.99.6). Catalysed by glucosamine-6-phosphate deaminase: EH164_15840.
* UDP-N-acetyl-alpha-D-glucosamine <=> UDP-N-acetyl-D-mannosamine (R00420, EC 5.1.3.14). Catalysed by UDP-N-acetylglucosamine 2-epimerase (non-hydrolysing): EH164_21545.
* Chitin => N-Acetyl-D-glucosamine. Chitin + H2O <=> N-Acetyl-D-glucosamine + Chitin (R01206, EC 3.2.1.14). Catalysed by chitinase: EH164_20690.
* N-Acetyl-D-mannosamine 6-phosphate <=> N-Acetyl-D-glucosamine 6-phosphate. N-Acetyl-D-glucosamine 6-phosphate <=> N-Acetyl-D-mannosamine 6-phosphate (R02087, EC 5.1.3.9). Catalysed by N-acylglucosamine-6-phosphate 2-epimerase: EH164_17845.
* N-Acetyl-D-glucosamine 6-phosphate => D-Glucosamine 6-phosphate. N-Acetyl-D-glucosamine 6-phosphate + H2O <=> D-Glucosamine 6-phosphate + Acetate (R02059, EC 3.5.1.25). Catalysed by N-acetylglucosamine-6-phosphate deacetylase: EH164_15845.
* N-Acetyl-D-glucosamine => N-Acetyl-D-glucosamine 6-phosphate. Protein N(pi)-phospho-L-histidine + N-Acetyl-D-glucosamine <=> Protein histidine + N-Acetyl-D-glucosamine 6-phosphate (R05199, EC 2.7.1.193). Catalysed by sugar PTS system EIIA component: EH164_06225; N-acetylglucosamine PTS system EIICBA or EIICB component: EH164_15835.
* Chitin => Chitobiose. Chitin + H2O <=> Chitobiose + Chitin (R02334, EC 3.2.1.14). Catalysed by chitinase: EH164_20690.
* Chitobiose => N-Acetyl-D-glucosamine. Chitobiose + H2O <=> 2 N-Acetyl-D-glucosamine (R00022, EC 3.2.1.52). Catalysed by beta-N-acetylhexosaminidase: EH164_13715; hexosaminidase: EH164_15815, EH164_19775.
* N-Acetylmuramic acid 6-phosphate <=> N-Acetyl-D-glucosamine 6-phosphate. (R)-Lactate + N-Acetyl-D-glucosamine 6-phosphate <=> N-Acetylmuramic acid 6-phosphate + H2O (R08555, EC 4.2.1.126). Catalysed by N-acetylmuramic acid 6-phosphate etherase: EH164_10045, murQ (EH164_19280).
* N-Acetylmuramate => N-Acetylmuramic acid 6-phosphate. N-Acetylmuramate + Protein N(pi)-phospho-L-histidine <=> N-Acetylmuramic acid 6-phosphate + Protein histidine (R08559, EC 2.7.1.192). Catalysed by sugar PTS system EIIA component: EH164_06225; N-acetylmuramic acid PTS system EIICB component: EH164_19285.
* alpha-D-Glucose 6-phosphate <=> beta-D-Fructose 6-phosphate (R02740, EC 5.3.1.9). Catalysed by glucose-6-phosphate isomerase: EH164_20875.
* alpha-D-Glucose 6-phosphate <=> D-Fructose 6-phosphate (R13199, EC 5.3.1.9). Catalysed by glucose-6-phosphate isomerase: EH164_20875.
* D-Glucose 1-phosphate <=> ADP-glucose. ATP + D-Glucose 1-phosphate <=> Diphosphate + ADP-glucose (R00948, EC 2.7.7.27). Catalysed by glucose-1-phosphate adenylyltransferase: glgC (EH164_20530).
* D-Glucose 1-phosphate => dTDP-glucose. dTTP + D-Glucose 1-phosphate <=> Diphosphate + dTDP-glucose (R02328, EC 2.7.7.24). Catalysed by glucose-1-phosphate thymidylyltransferase: rfbA (EH164_08100).
* D-Mannose => D-Mannose 6-phosphate. Protein N(pi)-phospho-L-histidine + D-Mannose <=> Protein histidine + D-Mannose 6-phosphate (R02630, EC 2.7.1.191). Catalysed by mannose PTS system EIIAB component: EH164_09650; mannose PTS system EIIC component: EH164_09645; mannose PTS system EIID component: EH164_09640.
* D-Fructose => D-Fructose 6-phosphate. ATP + D-Fructose <=> ADP + D-Fructose 6-phosphate (R00760, EC 2.7.1.4). Catalysed by fructokinase: EH164_04810, EH164_17320.
* D-Glucose => alpha-D-Glucose 6-phosphate. Protein N(pi)-phospho-L-histidine + D-Glucose <=> Protein histidine + alpha-D-Glucose 6-phosphate (R02738, EC 2.7.1.199). Catalysed by sugar PTS system EIIA component: EH164_06225; glucose PTS system EIICB or EIICBA component: EH164_13745; maltose/glucose PTS system EIICB component: EH164_05765, EH164_12405; glucose PTS system EIICBA or EIICB component: EH164_16500.

## Compounds on the reference map, across all species
UDP-glucose; D-Glucose; UDP-N-acetyl-alpha-D-glucosamine; UDP-alpha-D-galactose; D-Fructose 6-phosphate; D-Fructose; GDP-mannose; D-Glucose 1-phosphate; N-Acetyl-D-glucosamine; D-Mannose; UDP-glucuronate; D-Xylose; UDP-D-xylose; D-Glucuronate; UDP-N-acetyl-D-galactosamine; D-Arabinose; L-Arabinose; alpha-D-Glucose; D-Mannose 6-phosphate; GDP-L-fucose; D-Glucosamine; D-Galacturonate; D-Glucosamine 6-phosphate; N-Acetyl-D-glucosamine 6-phosphate; GDP-glucose; alpha-D-Galactose 1-phosphate; Chitin; ADP-glucose; CDP-glucose; UDP-D-galacturonate; D-Mannose 1-phosphate; N-Acetyl-D-mannosamine; alpha-D-Glucose 6-phosphate; Pectin; Chitosan; dTDP-glucose; UDP-L-arabinose; GDP-D-mannuronate; alpha-D-Galactose; L-Fucose; UDP-N-acetylmuramate; N-Acetyl-D-galactosamine; UDP-N-acetyl-D-mannosamine; UDP-apiose; Chitobiose; D-Galactosamine; GDP-L-galactose; 1,4-beta-D-Xylan; Arabinan; N-Acetylmuramate; L-Fucose 1-phosphate; UDP-alpha-D-galactofuranose; alpha-D-Xylose 1-phosphate; beta-L-Arabinose 1-phosphate; 1-Phospho-alpha-D-galacturonate; N-Acetyl-D-mannosamine 6-phosphate; N-Acetyl-alpha-D-glucosamine 1-phosphate; UDP-N-acetyl-3-(1-carboxyvinyl)-D-glucosamine; D-Glucuronate 1-phosphate; D-Glucosaminide; alpha-D-Glucosamine 1-phosphate; N-Acetyl-D-galactosamine 6-phosphate; D-Galactosamine 6-phosphate; UDP-6-sulfoquinovose; GDP-L-gulose; alpha-D-Arabinopyranose 1-phosphate; N-Acetylmuramic acid 6-phosphate; GDP-D-arabinopyranose; N-Acetyl-alpha-D-galactosamine 1-phosphate; UDP-L-arabinofuranose; 1,6-Anhydro-N-acetyl-beta-muramate; N-Acetylmuramic acid alpha-1-phosphate; alpha-D-Galactosamine 1-phosphate

Name of this pathway: Amino sugar and nucleotide sugar metabolism - Kosakonia sp. CCTCC M2018092
KEGG pathway kot00520
Class: Metabolism > Glycan biosynthesis and metabolism

## Modules complete in this genome
* UDP-Glc biosynthesis, Glc => UDP-Glc (M00549)
* UDP-Gal biosynthesis, Gal => UDP-Gal (M00554)
* UDP-GlcNAc biosynthesis, prokaryotes, Fru-6P => UDP-GlcNAc (M00909)
* UDP-MurNAc biosynthesis, Fru-6P => UDP-MurNAc (M00995)
* GDP-Man biosynthesis, Fru-6P => GDP-Man (M01000)

## Related pathways
* Glycolysis / Gluconeogenesis; Pentose and glucuronate interconversions; Fructose and mannose metabolism; Galactose metabolism; Ascorbate and aldarate metabolism; Starch and sucrose metabolism; Streptomycin biosynthesis; Polyketide sugar unit biosynthesis; Acarbose and validamycin biosynthesis; Lipopolysaccharide biosynthesis; Biosynthesis of various nucleotide sugars; Peptidoglycan biosynthesis
